filtered-Reactions.tbl (DriesClose/Validation-PaRMMoSaHN): L-proline biosynthesis I
Organism: an organism or community that the file does not name
3 reactions and 2 genes.

- ATP + L-Glutamate <=> ADP + L-Glutamyl 5-phosphate in the cytosol. ATP:L-glutamate 5-phosphotransferase (EC 2.7.2.11), encoded by KMAKEL_19090.
- H+ + NADPH + L-Glutamyl 5-phosphate => Phosphate + NADP + L-Glutamate5-semialdehyde in the cytosol. L-glutamate-5-semialdehyde:NADP+ 5-oxidoreductase (phosphorylating) (EC 1.2.1.41), encoded by KMAKEL_19105.
- NADPH + L-Glutamyl 1-phosphate => Phosphate + NADP + L-Glutamate1-semialdehyde in the cytosol. (S)-4-Amino-5-oxopentanoate:NADP+ 5-oxidoreductase (EC 1.2.1.41), encoded by KMAKEL_19105.

Genes: KMAKEL_19090, KMAKEL_19105